AGORA2 Streptococcus pneumoniae SPAR55: Pyruvate metabolism
Organism: Streptococcus pneumoniae SPAR55
15 reactions and 18 genes.

1. acetaldehyde dehydrogenase (acetylating), EC 1.2.1.10
   Acetaldehyde + Coenzyme A + Nicotinamide adenine dinucleotide ⇌ Acetyl-CoA + proton + Nicotinamide adenine dinucleotide - reduced  (cytosol)
   Genes: SPAR55_RS12970

2. Acetyl-CoA:carbon-dioxide ligase (ADP-forming), EC 6.4.1.2
   Acetyl-CoA + Carboxybiotin-carboxyl-carrier protein → Holocarboxylase (biotin covalent bound to Lys residue of apoC) + Malonyl-CoA  (cytosol)
   Genes: SPAR55_RS05175 and SPAR55_RS05170

3. phosphotransacetylase, EC 2.3.1.8
   Acetyl-CoA + hydrogenphosphate ⇌ Acetyl phosphate + Coenzyme A  (cytosol)
   Genes: SPAR55_RS10595

4. acetate kinase, EC 2.7.2.1
   Acetate + ATP ⇌ Acetyl phosphate + ADP  (cytosol)
   Genes: SPAR55_RS13055

5. alcohol dehydrogenase (glycerol), EC 1.1.1.1
   D-Glyceraldehyde + proton + Nicotinamide adenine dinucleotide - reduced ⇌ Glycerol + Nicotinamide adenine dinucleotide  (cytosol)
   Genes: SPAR55_RS12970 or SPAR55_RS11945 or SPAR55_RS04515

6. Lactaldehyde Dehydrogenase, EC 1.2.1.22
   Water + (S)-lactaldehyde + Nicotinamide adenine dinucleotide → 2 proton + L-lactate + Nicotinamide adenine dinucleotide - reduced  (cytosol)
   Genes: SPAR55_RS14275

7. L-Lactate dehydrogenase, irreversible
   2 Ferricytochrome c + L-lactate → 2 Ferrocytochrome C + 2 proton + Pyruvate  (cytosol)
   Genes: SPAR55_RS08545

8. pyruvate formate lyase, EC 2.3.1.54
   Coenzyme A + Pyruvate → Acetyl-CoA + Formate  (cytosol)
   Genes: (SPAR55_RS04360 or SPAR55_RS05335) or (SPAR55_RS12655 or SPAR55_RS04330)

9. pyruvate oxidase, EC 1.2.3.3
   proton + O2 + hydrogenphosphate + Pyruvate → Acetyl phosphate + Carbon dioxide + Hydrogen peroxide  (cytosol)
   Genes: SPAR55_RS06530

10. L-Lactate dehydrogenase (ubiquinone), EC 1.1.2.3
   L-lactate + Ubiquinone-8 → Pyruvate + Ubiquinol-8  (cytosol)
   Genes: SPAR55_RS08545

11. L-Lactate dehydrogenase (menaquinone), EC 1.1.2.3
   L-lactate + Menaquinone 8 → Menaquinol 8 + Pyruvate  (cytosol)
   Genes: SPAR55_RS08545

12. phosphoenolpyruvate carboxylase, reversible, EC 4.1.1.31
   proton + Oxaloacetate + hydrogenphosphate ⇌ Carbon dioxide + Water + Phosphoenolpyruvate  (cytosol)
   Genes: SPAR55_RS10765

13. Dihydroxyacetone phosphotransferase, EC 2.7.1.121
   glycerone + Phosphoenolpyruvate → Dihydroxyacetone phosphate + Pyruvate  (cytosol)
   Genes: SPAR55_RS08345 or SPAR55_RS08345

14. Hydroxyacylglutathione Hydrolase, EC 3.1.2.6
   Water + (R)-S-lactoylglutathionate(1-) → Reduced glutathione + proton + D-lactate  (cytosol)
   Genes: SPAR55_RS10965

15. Lactoylglutathione Lyase, EC 4.4.1.5
   Reduced glutathione + methylglyoxal → (R)-S-lactoylglutathionate(1-)  (cytosol)
   Genes: SPAR55_RS07730

Genes: SPAR55_RS12970, SPAR55_RS05175, SPAR55_RS05170, SPAR55_RS13055, SPAR55_RS11945, SPAR55_RS04515, SPAR55_RS08345, SPAR55_RS10965, SPAR55_RS14275, SPAR55_RS07730, SPAR55_RS08545, SPAR55_RS04360, SPAR55_RS05335, SPAR55_RS12655, SPAR55_RS04330, SPAR55_RS10765, SPAR55_RS10595, SPAR55_RS06530